Galactose metabolism in an organism or community that the file does not name
Subsystem of bin7.fa_assembly.RAST.mdl (vicru93/Community-scale-metabolic-modelling-in-AD), a genome-scale metabolic model of an organism or community that the file does not name. It holds 5 reactions and 6 genes.
The model file names no subsystems; reactions are grouped by the subsystem or pathway that their identifiers have in BiGG, VMH, KEGG or MetaCyc, so a group may be only a fragment of its pathway.

reaction | equation | compartment | EC | gene rule | PMID
rxn02316_c0: UTP:D-Tagatose 6-phosphate 1-phosphotransferase | UTP + D-Tagatose 6-phosphate -> UDP + H+ + D-Tagatose 1,6-biphosphate | cytosol | 2.7.1.11 | bin7.fa_assembly.RAST.CDS.1644 and bin7.fa_assembly.RAST.CDS.1644_mRNA | -
rxn02314_c0: ATP:D-tagatose-6-phosphate 1-phosphotransferase | ATP + D-Tagatose 6-phosphate <-> ADP + H+ + D-Tagatose 1,6-biphosphate | cytosol | 2.7.1.144, 2.7.1.11, 2.7.1.56 | bin7.fa_assembly.RAST.CDS.1644 and bin7.fa_assembly.RAST.CDS.1644_mRNA | -
rxn02317_c0: ITP:D-Tagatose 6-phosphate 1-phosphotransferase | ITP + D-Tagatose 6-phosphate <-> H+ + IDP + D-Tagatose 1,6-biphosphate | cytosol | 2.7.1.11 | bin7.fa_assembly.RAST.CDS.1644 and bin7.fa_assembly.RAST.CDS.1644_mRNA | -
rxn02315_c0: CTP:D-Tagatose 6-phosphate 1-phosphotransferase | CTP + D-Tagatose 6-phosphate -> H+ + CDP + D-Tagatose 1,6-biphosphate | cytosol | 2.7.1.11 | bin7.fa_assembly.RAST.CDS.1644 and bin7.fa_assembly.RAST.CDS.1644_mRNA | -
rxn00214_c0: UDPglucose 4-epimerase | UDP-glucose <-> UDP-galactose | cytosol | 5.1.3.2 | bin7.fa_assembly.RAST.CDS.1009_mRNA and bin7.fa_assembly.RAST.CDS.1068 and bin7.fa_assembly.RAST.CDS.1068_mRNA and bin7.fa_assembly.RAST.CDS.1009 | -